Pentose and glucuronate interconversions in Bacteroides thetaiotaomicron VPI-5482
Subsystem of AGORA 1.03 Bacteroides thetaiotaomicron VPI-5482, a genome-scale metabolic model of Bacteroides thetaiotaomicron VPI-5482. It holds 14 reactions and 20 genes.

reaction | equation | compartment | EC | gene rule | PMID
arabinose-5-phosphate isomerase | D-ribulose 5-phosphate(2-) ⇌ D-Arabinose 5-phosphate | cytosol | 5.3.1.13 | 6666666.58896.peg.3536 | -
altronate hydrolase | D-Altronate → 2-Dehydro-3-deoxy-D-gluconate + H2O | cytosol | 4.2.1.7 | 6666666.58896.peg.509 | -
2-dehydro-3-deoxygluconokinase | 2-Dehydro-3-deoxy-D-gluconate + ATP → 2-Dehydro-3-deoxy-D-gluconate 6-phosphate + ADP + H+ | cytosol | 2.7.1.178, 2.7.1.45 | 6666666.58896.peg.511 | -
L-arabinose isomerase | L-arabinose ⇌ L-Ribulose | cytosol | 5.3.1.4, 5.3.1.5 | 6666666.58896.peg.373 | -
glucuronate isomerase (D-glucuronate) | D-glucuronate ⇌ D-Fructuronate | cytosol | 5.3.1.12 | 6666666.58896.peg.870 | -
Mannonate oxidoreductase | D-Mannonate + NAD+ ⇌ D-Fructuronate + H+ + NADH | cytosol | 1.1.1.57 | 6666666.58896.peg.1527 or 6666666.58896.peg.142 | -
glucuronate isomerase (D-galacturonate) | D-Galacturonate ⇌ D-Tagaturonate | cytosol | 5.3.1.12 | 6666666.58896.peg.870 | -
tagaturonate reductase | D-Altronate + NAD+ ⇌ H+ + NADH + D-Tagaturonate | cytosol | 1.1.1.58 | 6666666.58896.peg.872 | -
D-mannonate hydrolyase | D-Mannonate → 2-Dehydro-3-deoxy-D-gluconate + H2O | cytosol | 4.2.1.8 | 6666666.58896.peg.1526 or 6666666.58896.peg.141 | -
L-ribulose-5-phosphate 3-epimerase | L-Ribulose 5-phosphate ⇌ L-Xylulose 5-phosphate | cytosol | - | 226186.12.peg.4011 | -
L-ribulose-phosphate 4-epimerase | L-Ribulose 5-phosphate ⇌ D-xylulose 5-phosphate(2-) | cytosol | 5.1.3.4 | 6666666.58896.peg.375 | -
Rhamnulokinase | ATP + L-xylulose ⇌ ADP + H+ + L-Xylulose 1-phosphate | cytosol | - | 6666666.58896.peg.4013 | -
UDPglucoseNAD+ oxidoreductase | H2O + 2 NAD+ + UDPglucose ⇌ 3 H+ + 2 NADH + UDP-D-glucuronate | cytosol | - | 6666666.58896.peg.628 or 6666666.58896.peg.631 or 6666666.58896.peg.3143 or 6666666.58896.peg.876 or 6666666.58896.peg.401 or 6666666.58896.peg.1428 | -
xylose isomerase | aldehydo-D-xylose ⇌ D-xylulose | cytosol | 5.3.1.5 | 6666666.58896.peg.839 | -

Genes: 6666666.58896.peg.3536, 6666666.58896.peg.509, 6666666.58896.peg.373, 6666666.58896.peg.511, 6666666.58896.peg.870, 6666666.58896.peg.1527, 6666666.58896.peg.142, 6666666.58896.peg.1526, 6666666.58896.peg.141, 226186.12.peg.4011, 6666666.58896.peg.375, 6666666.58896.peg.4013, 6666666.58896.peg.872, 6666666.58896.peg.628, 6666666.58896.peg.631, 6666666.58896.peg.3143, 6666666.58896.peg.876, 6666666.58896.peg.401, 6666666.58896.peg.1428, 6666666.58896.peg.839